# Microbial metabolism in diverse environments - Pectobacterium atrosepticum JG10-08 (part 1 of 2)
KEGG pathway patr01120
Organism: Pectobacterium atrosepticum JG10-08 (Prokaryotes > Bacteria > Enterobacteria > Pectobacterium)
Genes are placed on KEGG's reference pathway by orthology. The organism may not use every step.
Class: Pathway map

[Pentose phosphate pathway (Pentose phosphate cycle) (module M00004, complete in this genome)]
(1) beta-D-Glucose 6-phosphate <=> D-Glucono-1,5-lactone 6-phosphate. beta-D-Glucose 6-phosphate + NADP+ <=> D-Glucono-1,5-lactone 6-phosphate + NADPH + H+ (R02736, EC 1.1.1.363, 1.1.1.49). Catalysed by glucose-6-phosphate 1-dehydrogenase: EV46_11940. Alternatively: beta-D-Glucose 6-phosphate + NAD+ <=> D-Glucono-1,5-lactone 6-phosphate + NADH + H+ (R10907, EC 1.1.1.363). Catalysed by glucose-6-phosphate 1-dehydrogenase: EV46_11940.
(2) D-Glucono-1,5-lactone 6-phosphate <=> 6-Phospho-D-gluconate. D-Glucono-1,5-lactone 6-phosphate + H2O <=> 6-Phospho-D-gluconate (R02035, EC 3.1.1.31). Catalysed by 6-phosphogluconolactonase: EV46_07105, EV46_17365.
(3) 6-Phospho-D-gluconate <=> D-Ribulose 5-phosphate. 6-Phospho-D-gluconate + NADP+ <=> D-Ribulose 5-phosphate + CO2 + NADPH + H+ (R01528, EC 1.1.1.44). Catalysed by 6-phosphogluconate dehydrogenase: EV46_07310. Alternatively: 6-Phospho-D-gluconate + NAD+ <=> D-Ribulose 5-phosphate + CO2 + NADH + H+ (R10221, EC 1.1.1.343). Catalysed by 6-phosphogluconate dehydrogenase: EV46_07310.
(4) D-Ribulose 5-phosphate <=> D-Xylulose 5-phosphate (R01529, EC 5.1.3.1). Catalysed by ribulose-phosphate 3-epimerase: EV46_20350.
(5) From the product of step 3: D-Ribulose 5-phosphate <=> D-Ribose 5-phosphate. D-Ribose 5-phosphate <=> D-Ribulose 5-phosphate (R01056, EC 5.3.1.6). Catalysed by ribose 5-phosphate isomerase A: EV46_19155; ribose 5-phosphate isomerase B: EV46_03965.
(6) D-Ribose 5-phosphate + D-Xylulose 5-phosphate <=> Sedoheptulose 7-phosphate + D-Glyceraldehyde 3-phosphate. Sedoheptulose 7-phosphate + D-Glyceraldehyde 3-phosphate <=> D-Ribose 5-phosphate + D-Xylulose 5-phosphate (R01641, EC 2.2.1.1). Catalysed by transketolase: EV46_03955, EV46_09370, EV46_09375, EV46_19195.
(7) Sedoheptulose 7-phosphate + D-Glyceraldehyde 3-phosphate <=> D-Erythrose 4-phosphate + D-Fructose 6-phosphate (R08575, EC 2.2.1.2). Catalysed by transaldolase: EV46_03960, EV46_19060.
(8) D-Erythrose 4-phosphate + D-Xylulose 5-phosphate <=> D-Fructose 6-phosphate + D-Glyceraldehyde 3-phosphate. D-Fructose 6-phosphate + D-Glyceraldehyde 3-phosphate <=> D-Erythrose 4-phosphate + D-Xylulose 5-phosphate (R01067, EC 2.2.1.1). Catalysed by transketolase: EV46_03955, EV46_09370, EV46_09375, EV46_19195.
(9) D-Fructose 6-phosphate <=> alpha-D-Glucose 6-phosphate. alpha-D-Glucose 6-phosphate <=> D-Fructose 6-phosphate (R13199, EC 5.3.1.9). Catalysed by glucose-6-phosphate isomerase: pgi (EV46_19525).
(10) alpha-D-Glucose 6-phosphate <=> beta-D-Glucose 6-phosphate (R02739, EC 5.1.3.15, 5.3.1.9). Catalysed by glucose-6-phosphate 1-epimerase: EV46_11285; glucose-6-phosphate isomerase: pgi.

[Galacturonate degradation, bacteria, galacturonate => pyruvate + glyceraldehyde-3P (module M00631, complete in this genome)]
(1) D-Galacturonate <=> D-Tagaturonate (R01983, EC 5.3.1.12). Catalysed by glucuronate isomerase: EV46_02815.
(2) D-Tagaturonate <=> D-Altronate. D-Altronate + NAD+ <=> D-Tagaturonate + NADH + H+ (R02555, EC 1.1.1.58). Catalysed by tagaturonate reductase: EV46_02820, EV46_21820.
(3) D-Altronate <=> 2-Dehydro-3-deoxy-D-gluconate. D-Altronate <=> 2-Dehydro-3-deoxy-D-gluconate + H2O (R01540, EC 4.2.1.7). Catalysed by altronate hydrolase: EV46_02825.
(4) 2-Dehydro-3-deoxy-D-gluconate <=> 2-Dehydro-3-deoxy-6-phospho-D-gluconate. ATP + 2-Dehydro-3-deoxy-D-gluconate <=> ADP + 2-Dehydro-3-deoxy-6-phospho-D-gluconate (R01541, EC 2.7.1.45). Catalysed by 2-dehydro-3-deoxygluconokinase: EV46_21715.
(5) 2-Dehydro-3-deoxy-6-phospho-D-gluconate <=> Pyruvate + D-Glyceraldehyde 3-phosphate. 2-Dehydro-3-deoxy-6-phospho-D-gluconate <=> D-Glyceraldehyde 3-phosphate + Pyruvate (R05605, EC 4.1.2.14). Catalysed by 2-dehydro-3-deoxyphosphogluconate aldolase / (4S)-4-hydroxy-2-oxoglutarate aldolase: EV46_11935.

[Assimilatory sulfate reduction, sulfate => H2S (module M00176, complete in this genome)]
(1) Sulfate <=> Adenylyl sulfate. ATP + Sulfate <=> Diphosphate + Adenylyl sulfate (R00529, EC 2.7.7.4). Catalysed by sulfate adenylyltransferase subunit 1: cysN (EV46_17570); sulfate adenylyltransferase subunit 2: EV46_17575.
(2) Adenylyl sulfate <=> 3'-Phosphoadenylyl sulfate. ATP + Adenylyl sulfate <=> ADP + 3'-Phosphoadenylyl sulfate (R00509, EC 2.7.1.25). Catalysed by adenylylsulfate kinase: EV46_17565.
(3) 3'-Phosphoadenylyl sulfate <=> Sulfite. Thioredoxin + 3'-Phosphoadenylyl sulfate <=> Thioredoxin disulfide + Sulfite + Adenosine 3',5'-bisphosphate (R02021, EC 1.8.4.8). Catalysed by phosphoadenosine phosphosulfate reductase: EV46_17585.
(4) Sulfite <=> Hydrogen sulfide. Hydrogen sulfide + 3 NADP+ + 3 H2O <=> Sulfite + 3 NADPH + 3 H+ (R00858, EC 1.8.1.2). Catalysed by sulfite reductase (NADPH) flavoprotein alpha-component: cysJ (EV46_17595); sulfite reductase (NADPH) hemoprotein beta-component: EV46_17590.

[Dissimilatory nitrate reduction, nitrate => ammonia (module M00530, complete in this genome)]
(1) Nitrate => Nitrite. Nitrite + Acceptor + H2O <=> Nitrate + Reduced acceptor (R00798, EC 1.7.99.-). Catalysed by nitrate reductase / nitrite oxidoreductase, alpha subunit: narZ (EV46_09765); nitrate reductase / nitrite oxidoreductase, beta subunit: narH (EV46_09770); assimilatory nitrate reductase catalytic subunit: EV46_14780; nitrate reductase gamma subunit: narI (EV46_09780); nitrate reductase (cytochrome): EV46_09095; nitrate reductase (cytochrome), electron transfer subunit: napB (EV46_09080). Alternatively: Nitrate + Hydroquinone <=> Nitrite + Quinone + H2O (R09497, EC 1.7.5.1). Catalysed by nitrate reductase / nitrite oxidoreductase, alpha subunit: narZ; nitrate reductase / nitrite oxidoreductase, beta subunit: narH; nitrate reductase gamma subunit: narI. Alternatively: 2 Ferrocytochrome + Nitrate <=> 2 Ferricytochrome + Nitrite + H2O (R03071, EC 1.9.6.1). Catalysed by nitrate reductase (cytochrome): EV46_09095.
(2) Nitrite <=> Ammonia. Ammonia + 3 NAD+ + 2 H2O <=> Nitrite + 3 NADH + 3 H+ (R00787, EC 1.7.1.15, 1.7.1.4). Catalysed by nitrite reductase [NAD(P)H]: EV46_14785; nitrite reductase (NADH) large subunit: EV46_20300; nitrite reductase (NADH) small subunit: nirD (EV46_20305). Alternatively: Ammonia + 2 H2O + 6 Ferricytochrome c <=> Nitrite + 6 Ferrocytochrome c + 6 H+ (R05712, EC 1.7.2.2). Catalysed by nitrite reductase (cytochrome c-552): nrfA (EV46_08990).

[Phosphate acetyltransferase-acetate kinase pathway, acetyl-CoA => acetate (module M00579, complete in this genome)]
(1) Acetyl-CoA <=> Acetyl phosphate. Acetyl-CoA + Orthophosphate <=> CoA + Acetyl phosphate (R00230, EC 2.3.1.8). Catalysed by phosphate acetyltransferase: EV46_15020.
(2) Acetyl phosphate <=> Acetate. ATP + Acetate <=> ADP + Acetyl phosphate (R00315, EC 2.7.2.1). Catalysed by acetate kinase: EV46_15015.

[CAM (Crassulacean acid metabolism), dark (module M00168, complete in this genome)]
(1) Phosphoenolpyruvate + CO2 <=> Oxaloacetate. Orthophosphate + Oxaloacetate <=> H2O + Phosphoenolpyruvate + CO2 (R00345, EC 4.1.1.31). Catalysed by phosphoenolpyruvate carboxylase: EV46_00975.
(2) Oxaloacetate <=> (S)-Malate. (S)-Malate + NAD+ <=> Oxaloacetate + NADH + H+ (R00342, EC 1.1.1.37). Catalysed by malate dehydrogenase: EV46_02950.

[Reductive citrate cycle (Arnon-Buchanan cycle) (module M00173, partly present)]
(1) Acetyl-CoA <=> Pyruvate. 2 Reduced ferredoxin + Acetyl-CoA + CO2 + 2 H+ <=> 2 Oxidized ferredoxin + Pyruvate + CoA (R01196, EC 1.2.7.1). Catalysed by pyruvate-ferredoxin/flavodoxin oxidoreductase: EV46_03640, EV46_14595. Alternatively: Pyruvate + CoA + Oxidized flavodoxin <=> Acetyl-CoA + CO2 + Reduced flavodoxin (R10866, EC 1.2.8.1). Catalysed by pyruvate-ferredoxin/flavodoxin oxidoreductase: EV46_03640, EV46_14595.
(2) Pyruvate <=> Phosphoenolpyruvate. ATP + Pyruvate + H2O <=> AMP + Phosphoenolpyruvate + Orthophosphate (R00199, EC 2.7.9.2). Catalysed by pyruvate, water dikinase: EV46_08870.
(3) Phosphoenolpyruvate <=> Oxaloacetate. Reaction R00345 (EV46_00975), as in step 1 of module M00168.
(4) Oxaloacetate <=> (S)-Malate. Reaction R00342 (EV46_02950), as in step 2 of module M00168.
(5) (S)-Malate <=> Fumarate. (S)-Malate <=> Fumarate + H2O (R01082, EC 4.2.1.2). Catalysed by fumarate hydratase, class I: EV46_04170; fumarate hydratase, class II: fumC (EV46_10865).
(6) Fumarate <=> Succinate. Quinone + Succinate <=> Hydroquinone + Fumarate (R02164, EC 1.3.5.1). Catalysed by succinate dehydrogenase flavoprotein subunit: sdhA (EV46_06870); succinate dehydrogenase iron-sulfur subunit: sdhB (EV46_06875); succinate dehydrogenase cytochrome b subunit: EV46_06860; succinate dehydrogenase membrane anchor subunit: sdhD (EV46_06865); succinate dehydrogenase flavoprotein subunit: EV46_19475; succinate dehydrogenase iron-sulfur subunit: EV46_19480; succinate dehydrogenase subunit C: EV46_19485; succinate dehydrogenase subunit D: EV46_19490. Alternatively: Succinate + NAD+ <=> Fumarate + NADH + H+ (R00402, EC 1.3.1.6). Catalysed by fumarate reductase (NADH): EV46_09465.
(7) Succinate <=> Succinyl-CoA. ATP + Succinate + CoA <=> ADP + Orthophosphate + Succinyl-CoA (R00405, EC 6.2.1.5). Catalysed by succinyl-CoA synthetase alpha subunit: EV46_06895; succinyl-CoA synthetase beta subunit: sucC (EV46_06890).
(8) Succinyl-CoA <=> 2-Oxoglutarate. Reaction R01197. No gene is listed for this step.
(9) 2-Oxoglutarate <=> Isocitrate. Isocitrate + NADP+ <=> 2-Oxoglutarate + CO2 + NADPH + H+ (R00267, EC 1.1.1.42). Catalysed by isocitrate dehydrogenase: EV46_11750.
(10) Isocitrate <=> cis-Aconitate. Isocitrate <=> cis-Aconitate + H2O (R01900, EC 4.2.1.3). Catalysed by aconitate hydratase 2 / 2-methylisocitrate dehydratase: EV46_18525; aconitate hydratase A / 2-methylisocitrate dehydratase: EV46_09330.
(11) cis-Aconitate <=> Citrate. Citrate <=> cis-Aconitate + H2O (R01325, EC 4.2.1.3). Catalysed by aconitate hydratase 2 / 2-methylisocitrate dehydratase: EV46_18525; aconitate hydratase A / 2-methylisocitrate dehydratase: EV46_09330.
(12) Citrate <=> (3S)-Citryl-CoA. Reaction R01322. No gene is listed for this step.
(13) (3S)-Citryl-CoA <=> Oxaloacetate + Acetyl-CoA. Reaction R00354. No gene is listed for this step.

[Reductive pentose phosphate cycle (Calvin cycle) (module M00165, partly present)]
(1) CO2 + D-Ribulose 1,5-bisphosphate <=> 3-Phospho-D-glycerate. Reaction R00024. No gene is listed for this step.
(2) 3-Phospho-D-glycerate <=> 3-Phospho-D-glyceroyl phosphate. ATP + 3-Phospho-D-glycerate <=> ADP + 3-Phospho-D-glyceroyl phosphate (R01512, EC 2.7.2.3). Catalysed by phosphoglycerate kinase: EV46_19185.
(3) 3-Phospho-D-glyceroyl phosphate <=> D-Glyceraldehyde 3-phosphate. D-Glyceraldehyde 3-phosphate + Orthophosphate + NAD+ <=> 3-Phospho-D-glyceroyl phosphate + NADH + H+ (R01061, EC 1.2.1.12). Catalysed by glyceraldehyde 3-phosphate dehydrogenase (phosphorylating): EV46_11280.
(4) D-Glyceraldehyde 3-phosphate <=> Glycerone phosphate (R01015, EC 5.3.1.1). Catalysed by triosephosphate isomerase (TIM): EV46_03985, EV46_21345.
(5) D-Glyceraldehyde 3-phosphate + Glycerone phosphate <=> D-Fructose 1,6-bisphosphate. D-Fructose 1,6-bisphosphate <=> Glycerone phosphate + D-Glyceraldehyde 3-phosphate (R01068, EC 4.1.2.13). Catalysed by fructose-bisphosphate aldolase, class II: EV46_01810, EV46_01815, EV46_19180.
(6) D-Fructose 1,6-bisphosphate <=> D-Fructose 6-phosphate. D-Fructose 1,6-bisphosphate + H2O <=> D-Fructose 6-phosphate + Orthophosphate (R00762, EC 3.1.3.11). Catalysed by fructose-1,6-bisphosphatase II: EV46_21325; fructose-1,6-bisphosphatase I: EV46_19265.
(7) D-Fructose 6-phosphate + D-Glyceraldehyde 3-phosphate <=> D-Erythrose 4-phosphate + D-Xylulose 5-phosphate. Reaction R01067 (EV46_03955, EV46_09370, EV46_09375, EV46_19195), as in step 8 of module M00004.
(8) D-Erythrose 4-phosphate + Glycerone phosphate <=> Sedoheptulose 1,7-bisphosphate. Sedoheptulose 1,7-bisphosphate <=> Glycerone phosphate + D-Erythrose 4-phosphate (R01829, EC 4.1.2.13). Catalysed by fructose-bisphosphate aldolase, class II: EV46_01810, EV46_01815, EV46_19180.
(9) From the product of step 7: D-Erythrose 4-phosphate + D-Fructose 6-phosphate <=> Sedoheptulose 7-phosphate + D-Glyceraldehyde 3-phosphate. Reaction R08575 (EV46_03960, EV46_19060), as in step 7 of module M00004.
(10) From the product of step 8: Sedoheptulose 1,7-bisphosphate <=> Sedoheptulose 7-phosphate. Reaction R01845. No gene is listed for this step.
(11) Sedoheptulose 7-phosphate + D-Glyceraldehyde 3-phosphate <=> D-Ribose 5-phosphate + D-Xylulose 5-phosphate. Reaction R01641 (EV46_03955, EV46_09370, EV46_09375, EV46_19195), as in step 6 of module M00004.
(12) D-Ribose 5-phosphate <=> D-Ribulose 5-phosphate. Reaction R01056 (EV46_19155, EV46_03965), as in step 5 of module M00004.
(13) From the product of step 11: D-Xylulose 5-phosphate <=> D-Ribulose 5-phosphate. Reaction R01529 (EV46_20350), as in step 4 of module M00004.
(14) D-Ribulose 5-phosphate <=> D-Ribulose 1,5-bisphosphate. ATP + D-Ribulose 5-phosphate <=> ADP + D-Ribulose 1,5-bisphosphate (R01523, EC 2.7.1.19). Catalysed by phosphoribulokinase: EV46_20210.

[Formaldehyde assimilation, serine pathway (module M00346, partly present)]
(1) Glycine <=> L-Serine. 5,10-Methylenetetrahydrofolate + Glycine + H2O <=> Tetrahydrofolate + L-Serine (R00945, EC 2.1.2.1). Catalysed by glycine hydroxymethyltransferase: EV46_16115, glyA (EV46_20130).
(2) L-Serine <=> Hydroxypyruvate. Reaction R00588. No gene is listed for this step.
(3) Hydroxypyruvate <=> D-Glycerate. D-Glycerate + NAD+ <=> Hydroxypyruvate + NADH + H+ (R01388, EC 1.1.1.29, 1.1.1.81). Catalysed by glycerate dehydrogenase: EV46_13295; glyoxylate/hydroxypyruvate/2-ketogluconate reductase: EV46_00395.
(4) D-Glycerate <=> 2-Phospho-D-glycerate. D-Glycerate + ATP <=> 2-Phospho-D-glycerate + ADP (R08572, EC 2.7.1.165). Catalysed by glycerate 2-kinase: EV46_17725.
(5) 2-Phospho-D-glycerate <=> Phosphoenolpyruvate. 2-Phospho-D-glycerate <=> Phosphoenolpyruvate + H2O (R00658, EC 4.2.1.11). Catalysed by enolase 1/2/3: eno (EV46_17695).
(6) Phosphoenolpyruvate <=> Oxaloacetate. Reaction R00345 (EV46_00975), as in step 1 of module M00168.
(7) Oxaloacetate <=> (S)-Malate. Reaction R00342 (EV46_02950), as in step 2 of module M00168.
(8) (S)-Malate <=> L-Malyl-CoA. Reaction R01256. No gene is listed for this step.
(9) L-Malyl-CoA <=> Glyoxylate. Reaction R00473. No gene is listed for this step.
(10) Glyoxylate <=> Glycine. Reaction R00588. No gene is listed for this step.

[Methylcitrate cycle (module M00982, partly present)]
(1) Oxaloacetate + Propanoyl-CoA <=> 2-Methylcitrate. Reaction R00931. No gene is listed for this step.
(2) 2-Methylcitrate <=> 2-Methyl-trans-aconitate. Reaction R11263. No gene is listed for this step.
(3) 2-Methyl-trans-aconitate <=> (Z)-But-2-ene-1,2,3-tricarboxylate. Reaction R11264. No gene is listed for this step.
(4) (Z)-But-2-ene-1,2,3-tricarboxylate <=> (2S,3R)-3-Hydroxybutane-1,2,3-tricarboxylate. (2S,3R)-3-Hydroxybutane-1,2,3-tricarboxylate <=> (Z)-But-2-ene-1,2,3-tricarboxylate + H2O (R04425, EC 4.2.1.99). Catalysed by aconitate hydratase 2 / 2-methylisocitrate dehydratase: EV46_18525; aconitate hydratase A / 2-methylisocitrate dehydratase: EV46_09330.
(5) (2S,3R)-3-Hydroxybutane-1,2,3-tricarboxylate <=> Succinate. (2S,3R)-3-Hydroxybutane-1,2,3-tricarboxylate <=> Pyruvate + Succinate (R00409, EC 4.1.3.30). Catalysed by isocitrate/methylisocitrate lyase: EV46_19820.
(6) Succinate <=> Fumarate. Reaction R02164 (sdhA, sdhB, EV46_06860, sdhD, EV46_19475, EV46_19480, EV46_19485, EV46_19490), as in step 6 of module M00173.
(7) Fumarate <=> (S)-Malate. Reaction R01082 (EV46_04170, fumC), as in step 5 of module M00173.
(8) (S)-Malate <=> Oxaloacetate. Reaction R00342 (EV46_02950), as in step 2 of module M00168. Alternatively: (S)-Malate + Quinone <=> Oxaloacetate + Hydroquinone (R00361, EC 1.1.5.4). Catalysed by malate dehydrogenase (quinone): EV46_15240.

[Ectoine biosynthesis, aspartate => ectoine (module M00033, partly present)]
(1) L-Aspartate <=> 4-Phospho-L-aspartate. ATP + L-Aspartate <=> ADP + 4-Phospho-L-aspartate (R00480, EC 2.7.2.4). Catalysed by aspartate kinase: EV46_19530; bifunctional aspartokinase / homoserine dehydrogenase 1: thrA (EV46_19080); bifunctional aspartokinase / homoserine dehydrogenase 2: metL (EV46_21240).
(2) 4-Phospho-L-aspartate <=> L-Aspartate 4-semialdehyde. L-Aspartate 4-semialdehyde + Orthophosphate + NADP+ <=> 4-Phospho-L-aspartate + NADPH + H+ (R02291, EC 1.2.1.11). Catalysed by aspartate-semialdehyde dehydrogenase: EV46_20690.
(3) L-Aspartate 4-semialdehyde <=> L-2,4-Diaminobutanoate. L-Glutamate + L-Aspartate 4-semialdehyde <=> 2-Oxoglutarate + L-2,4-Diaminobutanoate (R06977, EC 2.6.1.76). Catalysed by diaminobutyrate-2-oxoglutarate transaminase: EV46_10770.
(4) L-2,4-Diaminobutanoate <=> N(gamma)-Acetyldiaminobutyrate. Reaction R06978. No gene is listed for this step.
(5) N(gamma)-Acetyldiaminobutyrate <=> Ectoine. Reaction R06979. No gene is listed for this step.

[Further reactions]
- Acetyl-CoA <=> Malonyl-CoA. ATP + Acetyl-CoA + HCO3- <=> ADP + Orthophosphate + Malonyl-CoA (R00742, EC 6.4.1.2). Catalysed by acetyl-CoA carboxylase, biotin carboxylase subunit: EV46_01435; acetyl-CoA carboxylase carboxyl transferase subunit alpha: EV46_05355; acetyl-CoA carboxylase carboxyl transferase subunit beta: EV46_15105; acetyl-CoA carboxylase biotin carboxyl carrier protein: EV46_01440.
- 3-Hydroxypropionyl-CoA <=> Propenoyl-CoA. 3-Hydroxypropionyl-CoA <=> Propenoyl-CoA + H2O (R03045, EC 4.2.1.17). Catalysed by 3-hydroxyacyl-CoA dehydrogenase / enoyl-CoA hydratase / 3-hydroxybutyryl-CoA epimerase: fadJ (EV46_15220); 3-hydroxyacyl-CoA dehydrogenase / enoyl-CoA hydratase / 3-hydroxybutyryl-CoA epimerase / enoyl-CoA isomerase: fadB (EV46_01080).
- Propenoyl-CoA <=> Propanoyl-CoA. Propanoyl-CoA + NADP+ <=> Propenoyl-CoA + NADPH + H+ (R00919, EC 1.3.1.-). Catalysed by acrylyl-CoA reductase (NADPH): EV46_01460.
- Crotonoyl-CoA <=> (S)-3-Hydroxybutanoyl-CoA. (S)-3-Hydroxybutanoyl-CoA <=> Crotonoyl-CoA + H2O (R03026, EC 4.2.1.17). Catalysed by 3-hydroxyacyl-CoA dehydrogenase / enoyl-CoA hydratase / 3-hydroxybutyryl-CoA epimerase: fadJ; 3-hydroxyacyl-CoA dehydrogenase / enoyl-CoA hydratase / 3-hydroxybutyryl-CoA epimerase / enoyl-CoA isomerase: fadB.
- (S)-3-Hydroxybutanoyl-CoA <=> Acetoacetyl-CoA. (S)-3-Hydroxybutanoyl-CoA + NAD+ <=> Acetoacetyl-CoA + NADH + H+ (R01975, EC 1.1.1.35). Catalysed by 3-hydroxyacyl-CoA dehydrogenase / enoyl-CoA hydratase / 3-hydroxybutyryl-CoA epimerase: fadJ; 3-hydroxyacyl-CoA dehydrogenase / enoyl-CoA hydratase / 3-hydroxybutyryl-CoA epimerase / enoyl-CoA isomerase: fadB.
- Acetoacetyl-CoA <=> Acetyl-CoA. 2 Acetyl-CoA <=> CoA + Acetoacetyl-CoA (R00238, EC 2.3.1.16, 2.3.1.9). Catalysed by acetyl-CoA C-acetyltransferase: EV46_06450; acetyl-CoA acyltransferase: fadA (EV46_01075), EV46_15225.
- 2-Hydroxymuconate <=> gamma-Oxalocrotonate (R03966, EC 5.3.2.6). Catalysed by 4-oxalocrotonate tautomerase: EV46_03870, EV46_10780.
- 4-Hydroxy-2-oxopentanoate <=> Pyruvate + Acetaldehyde. Acetaldehyde + Pyruvate <=> 4-Hydroxy-2-oxopentanoate (R00750, EC 4.1.3.39). Catalysed by 4-hydroxy 2-oxovalerate aldolase: EV46_07235.
- Acetaldehyde <=> Acetyl-CoA. Acetaldehyde + CoA + NAD+ <=> Acetyl-CoA + NADH + H+ (R00228, EC 1.2.1.10). Catalysed by acetaldehyde dehydrogenase / alcohol dehydrogenase: EV46_11185; acetaldehyde/propanal dehydrogenase: EV46_07230.
- 2-Hydroxy-5-methyl-cis,cis-muconate <=> 2-Oxo-5-methyl-cis-muconate (R05389, EC 5.3.2.6). Catalysed by 4-oxalocrotonate tautomerase: EV46_03870, EV46_10780.
- Propanal <=> Propanoyl-CoA. Propanal + NAD+ + CoA <=> Propanoyl-CoA + NADH + H+ (R09097, EC 1.2.1.87). Catalysed by acetaldehyde/propanal dehydrogenase: EV46_07230.
- Crotonoyl-CoA <=> (2S)-Ethylmalonyl-CoA. (2S)-Ethylmalonyl-CoA + NADP+ <=> Crotonoyl-CoA + CO2 + NADPH + H+ (R09291, EC 1.3.1.85). Catalysed by crotonyl-CoA carboxylase/reductase: EV46_04860.
- Oxaloacetate + Acetyl-CoA <=> Citrate. Citrate + CoA <=> Acetyl-CoA + H2O + Oxaloacetate (R00351, EC 2.3.3.1). Catalysed by citrate synthase: gltA (EV46_06855), gltA (EV46_20510).
- Isocitrate <=> Oxalosuccinate. Isocitrate + NADP+ <=> Oxalosuccinate + NADPH + H+ (R01899, EC 1.1.1.42). Catalysed by isocitrate dehydrogenase: EV46_11750.
- Oxalosuccinate <=> 2-Oxoglutarate. Oxalosuccinate <=> 2-Oxoglutarate + CO2 (R00268, EC 1.1.1.42). Catalysed by isocitrate dehydrogenase: EV46_11750.
- 2-Oxoglutarate <=> L-Glutamate. L-Glutamate + NADP+ + H2O <=> 2-Oxoglutarate + Ammonia + NADPH + H+ (R00248, EC 1.4.1.13, 1.4.1.4). Catalysed by glutamate dehydrogenase (NADP+): EV46_00265; glutamate synthase (NADPH) large chain: gltB (EV46_01695); glutamate synthase (NADPH) small chain: EV46_01690.
- 5-Oxopentanoate <=> Glutarate. 5-Oxopentanoate + NAD+ + H2O <=> Glutarate + NADH + H+ (R02401, EC 1.2.1.20). Catalysed by succinate-semialdehyde dehydrogenase / glutarate-semialdehyde dehydrogenase: gabD (EV46_01535), gabD (EV46_09880).
- L-Lysine <=> D-Lysine (R00460, EC 5.1.1.10). Catalysed by amino-acid racemase: EV46_06505.
- (R)-2-Hydroxyglutarate <=> 2-Oxoglutarate (R13036, EC 1.1.-.-). Catalysed by (R)-2-hydroxyglutarate dehydrogenase: EV46_08890.
- 5-Carboxy-2-pentenoyl-CoA <=> (3S)-3-Hydroxyadipyl-CoA. 5-Carboxy-2-pentenoyl-CoA + H2O <=> (3S)-3-Hydroxyadipyl-CoA (R06942, EC 4.2.1.17). Catalysed by 3-hydroxyacyl-CoA dehydrogenase / enoyl-CoA hydratase / 3-hydroxybutyryl-CoA epimerase: fadJ; 3-hydroxyacyl-CoA dehydrogenase / enoyl-CoA hydratase / 3-hydroxybutyryl-CoA epimerase / enoyl-CoA isomerase: fadB.
- (3S)-3-Hydroxyadipyl-CoA <=> 3-Oxoadipyl-CoA. (3S)-3-Hydroxyadipyl-CoA + NAD+ <=> 3-Oxoadipyl-CoA + NADH + H+ (R06941, EC 1.1.1.35). Catalysed by 3-hydroxyacyl-CoA dehydrogenase / enoyl-CoA hydratase / 3-hydroxybutyryl-CoA epimerase: fadJ; 3-hydroxyacyl-CoA dehydrogenase / enoyl-CoA hydratase / 3-hydroxybutyryl-CoA epimerase / enoyl-CoA isomerase: fadB.
- 3-Oxoadipyl-CoA <=> Succinyl-CoA. Succinyl-CoA + Acetyl-CoA <=> CoA + 3-Oxoadipyl-CoA (R00829, EC 2.3.1.16). Catalysed by acetyl-CoA acyltransferase: fadA, EV46_15225.
- Acetate <=> Acetyl-CoA. ATP + Acetate + CoA <=> AMP + Diphosphate + Acetyl-CoA (R00235, EC 6.2.1.1). Catalysed by acetyl-CoA synthetase: EV46_03565.
- CO2 <=> Formate. CO2 + Hydrogen <=> Formate (R12754, EC 1.17.98.5). Catalysed by formate dehydrogenase (hydrogenase) / hydrogen-dependent carbon dioxide reductase: EV46_06285, EV46_07625.
- 10-Formyltetrahydrofolate <=> 5,10-Methenyltetrahydrofolate. 5,10-Methenyltetrahydrofolate + H2O <=> 10-Formyltetrahydrofolate + H+ (R01655, EC 3.5.4.9). Catalysed by methylenetetrahydrofolate dehydrogenase (NADP+) / methenyltetrahydrofolate cyclohydrolase: EV46_15590.
- 5,10-Methenyltetrahydrofolate <=> 5,10-Methylenetetrahydrofolate. 5,10-Methylenetetrahydrofolate + NADP+ <=> 5,10-Methenyltetrahydrofolate + NADPH (R01220, EC 1.5.1.5). Catalysed by methylenetetrahydrofolate dehydrogenase (NADP+) / methenyltetrahydrofolate cyclohydrolase: EV46_15590.
- 5,10-Methylenetetrahydrofolate <=> 5-Methyltetrahydrofolate. 5-Methyltetrahydrofolate + NAD+ <=> 5,10-Methylenetetrahydrofolate + NADH + H+ (R07168, EC 1.5.1.54). Catalysed by methylenetetrahydrofolate reductase (NADH): metF (EV46_21205).
- Cadaverine <=> 5-Aminopentanal. Cadaverine + 2-Oxoglutarate <=> 5-Aminopentanal + L-Glutamate (R12214, EC 2.6.1.82). Catalysed by putrescine aminotransferase: EV46_07805.
- 5-Aminopentanal <=> 5-Aminopentanoate. 5-Aminopentanal + NAD+ + H2O <=> 5-Aminopentanoate + NADH + H+ (R12215, EC 1.2.1.19). Catalysed by aminobutyraldehyde dehydrogenase: EV46_07800.
- (2R)-3-Sulfolactate <=> 3-Sulfopyruvate. (2R)-3-Sulfolactate + NAD+ <=> 3-Sulfopyruvate + NADH + H+ (R07136, EC 1.1.1.37). Catalysed by malate dehydrogenase: EV46_02950.
- D-Galactonate <=> 2-Dehydro-3-deoxy-D-galactonate. D-Galactonate <=> 2-Dehydro-3-deoxy-D-galactonate + H2O (R03033, EC 4.2.1.6). Catalysed by galactonate dehydratase: EV46_14635, EV46_21990.
- Ascorbate <=> L-Ascorbate 6-phosphate. Protein N(pi)-phospho-L-histidine + Ascorbate <=> Protein histidine + L-Ascorbate 6-phosphate (R07671, EC 2.7.1.194). Catalysed by ascorbate PTS system EIIA or EIIAB component: EV46_11340, cmtB (EV46_18500); ascorbate PTS system EIIB component: EV46_11325, EV46_18505; ascorbate PTS system EIIC component: EV46_11330, EV46_18510.
- 3-Oxopropanoate <=> Acetyl-CoA. 3-Oxopropanoate + CoA + NAD+ <=> Acetyl-CoA + CO2 + NADH + H+ (R00705, EC 1.2.1.18, 1.2.1.27). Catalysed by malonate-semialdehyde dehydrogenase (acetylating) / methylmalonate-semialdehyde dehydrogenase: EV46_07370.
- 3-Oxopropanoate <=> Acetyl-CoA. 3-Oxopropanoate + CoA + NADP+ <=> Acetyl-CoA + CO2 + NADPH + H+ (R00706, EC 1.2.1.18). Catalysed by malonate-semialdehyde dehydrogenase (acetylating) / methylmalonate-semialdehyde dehydrogenase: EV46_07370.
- D-Fructose 6-phosphate <=> D-Fructose 1,6-bisphosphate. ATP + D-Fructose 6-phosphate <=> ADP + D-Fructose 1,6-bisphosphate (R00756, EC 2.7.1.11). Catalysed by 6-phosphofructokinase 1: EV46_11320, EV46_21445.
- 6-Phospho-D-gluconate <=> 2-Dehydro-3-deoxy-6-phospho-D-gluconate. 6-Phospho-D-gluconate <=> 2-Dehydro-3-deoxy-6-phospho-D-gluconate + H2O (R02036, EC 4.2.1.12). Catalysed by phosphogluconate dehydratase: EV46_08790.
- Oxaloacetate <=> Phosphoenolpyruvate. ATP + Oxaloacetate <=> ADP + Phosphoenolpyruvate + CO2 (R00341, EC 4.1.1.49). Catalysed by phosphoenolpyruvate carboxykinase (ATP): EV46_20430.
- (S)-Malate <=> Pyruvate + CO2. (S)-Malate + NADP+ <=> Pyruvate + CO2 + NADPH + H+ (R00216, EC 1.1.1.40). Catalysed by malate dehydrogenase (oxaloacetate-decarboxylating)(NADP+): EV46_04005.
- Nitrite <=> Ammonia. Ammonia + 3 NADP+ + 2 H2O <=> Nitrite + 3 NADPH + 3 H+ (R00789, EC 1.7.1.4). Catalysed by nitrite reductase [NAD(P)H]: EV46_14785.
- Acetaldehyde <=> Acetate. Acetaldehyde + NADP+ + H2O <=> Acetate + NADPH + H+ (R00711, EC 1.2.1.-). Catalysed by aldehyde dehydrogenase: EV46_00485.
- Acetylene <=> Ethylene. Acetylene + Reduced ferredoxin + 2 H+ + ATP + H2O <=> Ethylene + Oxidized ferredoxin + ADP + Orthophosphate (R05496, EC 1.18.6.1). Catalysed by nitrogenase molybdenum-iron protein alpha chain: EV46_14585; nitrogenase iron protein NifH: nifH (EV46_14590); nitrogenase molybdenum-iron protein beta chain: EV46_14580.
- Ethylene glycol <=> Glycolaldehyde. Ethylene glycol + NAD+ <=> Glycolaldehyde + NADH + H+ (R01781, EC 1.1.1.77). Catalysed by lactaldehyde reductase: EV46_03230.
- Glycolaldehyde <=> Glycolate. Glycolaldehyde + NAD+ + H2O <=> Glycolate + NADH + H+ (R01333, EC 1.2.1.21). Catalysed by lactaldehyde dehydrogenase / glycolaldehyde dehydrogenase: EV46_00605.
- Glycolate <=> Glyoxylate. Glycolate + NADP+ <=> Glyoxylate + NADPH + H+ (R00465, EC 1.1.1.79). Catalysed by glyoxylate/hydroxypyruvate/2-ketogluconate reductase: EV46_00395.
- Glycolate <=> Glyoxylate. Glycolate + NAD+ <=> Glyoxylate + NADH + H+ (R00717, EC 1.1.1.29). Catalysed by glycerate dehydrogenase: EV46_13295.
- (S)-Malate <=> Glyoxylate. (S)-Malate + CoA <=> Acetyl-CoA + H2O + Glyoxylate (R00472, EC 2.3.3.9). Catalysed by malate synthase: EV46_19825.
- Pyruvate <=> Phosphoenolpyruvate. ATP + Pyruvate <=> ADP + Phosphoenolpyruvate (R00200, EC 2.7.1.40). Catalysed by pyruvate kinase: EV46_08950, EV46_11950.
- Phosphoenolpyruvate <=> 3-Phosphonopyruvate (R00661, EC 5.4.2.9). Catalysed by phosphoenolpyruvate phosphomutase: EV46_02520.
- 3-Phosphonopyruvate <=> Phosphonoacetaldehyde. 3-Phosphonopyruvate <=> Phosphonoacetaldehyde + CO2 (R04053, EC 4.1.1.82). Catalysed by phosphonopyruvate decarboxylase: EV46_02525.
- Pyruvate <=> Acetyl-CoA. Pyruvate + CoA + NAD+ <=> Acetyl-CoA + CO2 + NADH + H+ (R00209, EC 1.2.1.104). Catalysed by pyruvate dehydrogenase E1 component: aceE (EV46_18575); dihydrolipoyl dehydrogenase: EV46_18565; pyruvate dehydrogenase E2 component (dihydrolipoyllysine-residue acetyltransferase): aceF (EV46_18570).
- Pyruvate <=> Acetyl-CoA. Acetyl-CoA + Formate <=> CoA + Pyruvate (R00212, EC 2.3.1.54). Catalysed by formate C-acetyltransferase: EV46_12555.
- Pyruvate + Succinate semialdehyde <=> 2,4-Dihydroxyhept-2-enedioate. Succinate semialdehyde + Pyruvate <=> 2,4-Dihydroxyhept-2-enedioate (R01647, EC 4.1.2.52). Catalysed by 4-hydroxy-2-oxoheptanedioate aldolase: EV46_07215.
- Succinate semialdehyde <=> Succinate. Succinate semialdehyde + NAD+ + H2O <=> Succinate + NADH + H+ (R00713, EC 1.2.1.16). Catalysed by succinate-semialdehyde dehydrogenase / glutarate-semialdehyde dehydrogenase: gabD.
- Succinate semialdehyde <=> Succinate. Succinate semialdehyde + NADP+ + H2O <=> Succinate + NADPH + H+ (R00714, EC 1.2.1.16, 1.2.1.79). Catalysed by succinate-semialdehyde dehydrogenase / glutarate-semialdehyde dehydrogenase: gabD.
- L-Glutamate <=> L-Glutamine. 2 L-Glutamate + NADP+ <=> L-Glutamine + 2-Oxoglutarate + NADPH + H+ (R00114, EC 1.4.1.13). Catalysed by glutamate synthase (NADPH) large chain: gltB; glutamate synthase (NADPH) small chain: EV46_01690.
